C_beijerinckii_791 (DriesClose/Validation-PaRMMoSaHN): 2-deoxy-D-ribose degradation II
Organism: an organism or community that the file does not name
3 reactions and 3 genes.

- 2 Acetyl-CoA ⇌ CoA + Acetoacetyl-CoA in the cytosol. Acetyl-CoA:acetyl-CoA C-acetyltransferase (EC 2.3.1.16, 2.3.1.9), encoded by HFBJIN_02335 or HFBJIN_18645.
- Acetyl-CoA + Butyryl-CoA ⇌ CoA + 3-Oxohexanoyl-CoA in the cytosol. butanoyl-CoA:acetyl-CoA C-butanoyltransferase (EC 2.3.1.9, 2.3.1.16), encoded by HFBJIN_02335 or HFBJIN_18645.
- ATP + Glycerate → H+ + ADP + 2-Phospho-D-glycerate in the cytosol. ATP:(R)-glycerate 2-phosphotransferase (EC 2.7.1.31), encoded by HFBJIN_22815.